SRR9220222.asm1 (Gibbons-Lab/2021_microbiome_course_data): Membrane Lipid Metabolism
Organism: an organism or community that the file does not name
57 reactions and 23 genes.
The model file names no subsystems; reactions are grouped by the subsystem or pathway that their identifiers have in BiGG, VMH, KEGG or MetaCyc, so a group may be only a fragment of its pathway.

reaction | equation | compartment | EC | gene rule | PMID
ACOAD8f: Acyl-CoA dehydrogenase (octadecanoyl-CoA) | FAD + Stearoyl-CoA (n-C18:0CoA) <=> FADH2 + Trans-Octadec-2-enoyl-CoA | cytosol | - | k141_294_80 or k141_312_72 | -
CTECOAI8: 3-cis-2-trans-enoyl-CoA isomerase | Octadecenoyl-CoA (n-C18:1CoA) <=> Trans-Octadec-2-enoyl-CoA | cytosol | 5.3.3.8 | k141_120_91 or k141_123_78 or k141_24_6 or k141_312_75 | -
ECOAH8: 3-hydroxyacyl-CoA dehydratase (3-hydroxyoctadecanoyl-CoA) | (S)-3-Hydroxyoctadecanoyl-CoA <=> H2O + Trans-Octadec-2-enoyl-CoA | cytosol | 4.2.1.134, 4.2.1.17 | k141_120_91 or k141_123_157 or k141_123_78 or k141_24_6 or k141_312_75 | -
CTECOAI6: 3-cis-2-trans-enoyl-CoA isomerase | Tetradecenoyl-CoA (n-C14:1CoA) <=> Trans-Tetradec-2-enoyl-CoA | cytosol | 5.3.3.8 | k141_120_91 or k141_123_78 or k141_24_6 or k141_312_75 | -
ACOAD6f: Acyl-CoA dehydrogenase (tetradecanoyl-CoA) | FAD + Tetradecanoyl-CoA (n-C14:0CoA) <=> FADH2 + Trans-Tetradec-2-enoyl-CoA | cytosol | 1.3.3.6, 1.3.8.7, 1.3.8.8, 1.3.8.9, 1.3.99.-, 1.3.99.3 | k141_294_80 or k141_312_72 | -
ECOAH6: 3-hydroxyacyl-CoA dehydratase (3-hydroxytetradecanoyl-CoA) | (S)-3-Hydroxytetradecanoyl-CoA <=> H2O + Trans-Tetradec-2-enoyl-CoA | cytosol | 4.2.1.17, 4.2.1.74 | k141_120_91 or k141_123_157 or k141_123_78 or k141_141_5 or k141_24_6 or k141_312_75 | -
CTECOAI7: 3-cis-2-trans-enoyl-CoA isomerase | Hexadecenoyl-CoA (n-C16:1CoA) <=> Trans-Hexadec-2-enoyl-CoA | cytosol | 5.3.3.8 | k141_120_91 or k141_123_78 or k141_24_6 or k141_312_75 | -
ACOAD7f: Acyl-CoA dehydrogenase (hexadecanoyl-CoA) | FAD + Palmitoyl-CoA (n-C16:0CoA) <=> FADH2 + Trans-Hexadec-2-enoyl-CoA | cytosol | 1.3.3.6, 1.3.8.7, 1.3.8.8, 1.3.8.9, 1.3.99.-, 1.3.99.3 | k141_294_80 or k141_312_72 | -
ECOAH7: 3-hydroxyacyl-CoA dehydratase (3-hydroxyhexadecanoyl-CoA) | (S)-3-Hydroxyhexadecanoyl-CoA <=> H2O + Trans-Hexadec-2-enoyl-CoA | cytosol | 4.2.1.17, 4.2.1.74 | k141_120_91 or k141_123_157 or k141_123_78 or k141_141_5 or k141_24_6 or k141_312_75 | -
ACACT10: 3-ketoacyl-CoA thiolase | 3-Oxododecanoyl-CoA + CoA => Acetyl-CoA + Decanoyl-CoA (n-C10:0CoA) | cytosol | - | k141_120_90 or k141_123_158 or k141_123_34 | -
ACACT1r: Acetyl-CoA C-acetyltransferase | 2 Acetyl-CoA <=> Acetoacetyl-CoA + CoA | cytosol | 2.3.1.9 | k141_120_90 or k141_123_158 or k141_123_34 or k141_307_29 | -
HACD1: 3-hydroxyacyl-CoA dehydrogenase (acetoacetyl-CoA) | Acetoacetyl-CoA + H+ + NADH <=> (S)-3-Hydroxybutanoyl-CoA + NAD+ | cytosol | 1.1.1.35 | k141_120_91 or k141_123_157 or k141_51_1 | -
ECOAH1: 3-hydroxyacyl-CoA dehydratase (3-hydroxybutanoyl-CoA) | (S)-3-Hydroxybutanoyl-CoA <=> Crotonoyl-CoA + H2O | cytosol | 4.2.1.150, 4.2.1.17, 4.2.1.55 | k141_120_91 or k141_123_157 or k141_123_78 or k141_24_6 or k141_312_75 | -
ACOAD1fr: Acyl-CoA dehydrogenase (butanoyl-CoA) | Crotonoyl-CoA + FADH2 => Butanoyl-CoA + FAD | cytosol | - | k141_129_3 or k141_258_1 | -
ACACT2r: Acetyl-CoA C-acyltransferase (butanoyl-CoA) (r) | Acetyl-CoA + Butanoyl-CoA <=> 3-Oxohexanoyl-CoA + CoA | cytosol | 2.3.1.16, 2.3.1.9 | k141_120_90 or k141_123_158 or k141_123_34 or k141_307_29 | -
ACACT11: 3-ketoacyl-CoA thiolase | 3-Oxohexanoyl-CoA + CoA => Acetyl-CoA + Butanoyl-CoA | cytosol | - | k141_120_90 or k141_123_158 or k141_123_34 | -
ACACT3r: Acetyl-CoA C-acyltransferase (hexanoyl-CoA) (r) | Acetyl-CoA + Hexanoyl-CoA (n-C6:0CoA) <=> 3-Oxooctanoyl-CoA + CoA | cytosol | 2.3.1.9 | k141_120_90 or k141_123_158 or k141_123_34 or k141_307_29 | -
ACACT8: 3-ketoacyl-CoA thiolase | 3-Oxooctanoyl-CoA + CoA => Acetyl-CoA + Hexanoyl-CoA (n-C6:0CoA) | cytosol | - | k141_120_90 or k141_123_158 or k141_123_34 | -
ACACT4r: Acetyl-CoA C-acyltransferase (octanoyl-CoA) (r) | Acetyl-CoA + Octanoyl-CoA (n-C8:0CoA) <=> 3-Oxodecanoyl-CoA + CoA | cytosol | 2.3.1.16, 2.3.1.9 | k141_120_90 or k141_123_158 or k141_123_34 or k141_307_29 | -
ACACT13: 3-ketoacyl-CoA thiolase | 3-Oxodecanoyl-CoA + CoA => Acetyl-CoA + Octanoyl-CoA (n-C8:0CoA) | cytosol | - | k141_120_90 or k141_123_158 or k141_123_34 | -
ACACT5r: Acetyl-CoA C-acyltransferase (decanoyl-CoA) (r) | Acetyl-CoA + Decanoyl-CoA (n-C10:0CoA) <=> 3-Oxododecanoyl-CoA + CoA | cytosol | 2.3.1.9 | k141_120_90 or k141_123_158 or k141_123_34 or k141_307_29 | -
HACD5: 3-hydroxyacyl-CoA dehydrogenase (3-oxododecanoyl-CoA) | 3-Oxododecanoyl-CoA + H+ + NADH <=> (S)-3-Hydroxydodecanoyl-CoA + NAD+ | cytosol | 1.1.1.211, 1.1.1.35 | k141_120_91 or k141_123_157 | -
ECOAH5: 3-hydroxyacyl-CoA dehydratase (3-hydroxydodecanoyl-CoA) | (S)-3-Hydroxydodecanoyl-CoA <=> Trans-Dodec-2-enoyl-CoA + H2O | cytosol | 4.2.1.17, 4.2.1.74 | k141_120_91 or k141_123_157 or k141_123_78 or k141_24_6 or k141_312_75 | -
ACOAD5f: Acyl-CoA dehydrogenase (dodecanoyl-CoA) | Dodecanoyl-CoA (n-C12:0CoA) + FAD <=> Trans-Dodec-2-enoyl-CoA + FADH2 | cytosol | 1.3.3.6, 1.3.8.7, 1.3.8.8, 1.3.99.-, 1.3.99.3 | k141_294_80 or k141_312_72 | -
HACD5i: 3-hydroxyacyl-CoA dehydrogenase (3-oxododecanoyl-CoA) | (S)-3-Hydroxydodecanoyl-CoA + NAD+ => 3-Oxododecanoyl-CoA + H+ + NADH | cytosol | 1.1.1.211, 1.1.1.35 | k141_120_91 or k141_123_157 | -
ACACT6r: Acetyl-CoA C-acyltransferase (dodecanoyl-CoA) (r) | Acetyl-CoA + Dodecanoyl-CoA (n-C12:0CoA) <=> 3-Oxotetradecanoyl-CoA + CoA | cytosol | 2.3.1.16, 2.3.1.9 | k141_120_90 or k141_123_158 or k141_123_34 or k141_307_29 | -
ACACT9: 3-ketoacyl-CoA thiolase | 3-Oxotetradecanoyl-CoA + CoA => Acetyl-CoA + Dodecanoyl-CoA (n-C12:0CoA) | cytosol | - | k141_120_90 or k141_123_158 or k141_123_34 | -
ACACT7r: Acetyl-CoA C-acyltransferase (tetradecanoyl-CoA) (r) | Acetyl-CoA + Tetradecanoyl-CoA (n-C14:0CoA) <=> 3-Oxohexadecanoyl-CoA + CoA | cytosol | 2.3.1.155, 2.3.1.16, 2.3.1.9 | k141_120_90 or k141_123_158 or k141_123_34 or k141_307_29 | -
ACACT12: 3-ketoacyl-CoA thiolase | 3-Oxohexadecanoyl-CoA + CoA => Acetyl-CoA + Tetradecanoyl-CoA (n-C14:0CoA) | cytosol | - | k141_120_90 or k141_123_158 or k141_123_34 | -
ACACT8r: Acetyl-CoA acyltransferase (hexadecanoyl-CoA), (r) | 3-Oxooctadecanoyl-CoA + CoA <=> Acetyl-CoA + Palmitoyl-CoA (n-C16:0CoA) | cytosol | - | k141_120_90 or k141_123_158 or k141_123_34 or k141_307_29 | -
ACCOAC: Acetyl-CoA carboxylase | Acetyl-CoA + ATP + Bicarbonate => ADP + H+ + Malonyl CoA + Phosphate | cytosol | 6.4.1.2 | k141_123_131 or k141_165_19 or k141_165_20 or k141_26_51 or (k141_123_131 and k141_165_19) or (k141_165_19 and k141_165_20) or (k141_165_19 and k141_26_51) or (k141_123_131 and k141_165_19 and k141_165_20 and k141_26_51) | -
MCOATA: Malonyl-CoA-ACP transacylase | Acyl carrier protein + Malonyl CoA <=> CoA + Malonyl-[acyl-carrier protein] | cytosol | 2.3.1.-, 2.3.1.0, 2.3.1.39, 2.3.1.85, 2.3.1.86 | k141_238_53 or k141_249_13 or (k141_238_51 and k141_238_53) | -
ACOXT: Acetyl-CoA:oxalate CoA-transferase | Acetyl-CoA + Oxalate <=> Acetate + Oxalyl-CoA | cytosol | - | k141_175_5 | -
VCACT: Acetyl-CoA C-acyltransferase (3-oxovaleryl-CoA) | Acetyl-CoA + Propanoyl-CoA <=> 3-Ocopentanoyl-CoA + CoA | cytosol | - | k141_120_90 or k141_123_34 or k141_307_29 | -
HVCD: 3-hydroxyacyl-CoA dehydrogenase (3-hydroxyacyl-CoA dehydrogenase (3-oxovaleryl-CoA)) | 3-Ocopentanoyl-CoA + H+ + NADH <=> 3-Hydroxypentoyl-CoA + NAD+ | cytosol | - | k141_120_91 | -
VECOAH: 3-hydroxyacyl-CoA dehydratase (3-hydroxypentanoyl-CoA) | 3-Hydroxypentoyl-CoA <=> H2O + Pent-2-enoyl-CoA | cytosol | - | k141_120_91 or k141_123_78 or k141_24_6 or k141_312_75 | -
HACD7: 3-hydroxyacyl-CoA dehydrogenase (3-oxohexadecanoyl-CoA) | 3-Oxohexadecanoyl-CoA + H+ + NADH <=> (S)-3-Hydroxyhexadecanoyl-CoA + NAD+ | cytosol | 1.1.1.211, 1.1.1.35 | k141_120_91 or k141_123_157 | -
HACD7i: 3-hydroxyacyl-CoA dehydrogenase (3-oxohexadecanoyl-CoA) | (S)-3-Hydroxyhexadecanoyl-CoA + NAD+ => 3-Oxohexadecanoyl-CoA + H+ + NADH | cytosol | 1.1.1.211, 1.1.1.35 | k141_120_91 or k141_123_157 | -
HACD6: 3-hydroxyacyl-CoA dehydrogenase (3-oxotetradecanoyl-CoA) | 3-Oxotetradecanoyl-CoA + H+ + NADH <=> (S)-3-Hydroxytetradecanoyl-CoA + NAD+ | cytosol | 1.1.1.211, 1.1.1.35 | k141_120_91 or k141_123_157 | -
HACD6i: 3-hydroxyacyl-CoA dehydrogenase (3-oxotetradecanoyl-CoA) | (S)-3-Hydroxytetradecanoyl-CoA + NAD+ => 3-Oxotetradecanoyl-CoA + H+ + NADH | cytosol | 1.1.1.211, 1.1.1.35 | k141_120_91 or k141_123_157 | -
ACOAD3f: Acyl-CoA dehydrogenase (octanoyl-CoA) | FAD + Octanoyl-CoA (n-C8:0CoA) <=> FADH2 + Trans-Oct-2-enoyl-CoA | cytosol | 1.3.3.6, 1.3.8.7, 1.3.8.8, 1.3.99.-, 1.3.99.3 | k141_294_80 or k141_312_72 | -
ECOAH3: 3-hydroxyacyl-CoA dehydratase (3-hydroxyoctanoyl-CoA) | (S)-3-Hydroxyoctanoyl-CoA <=> H2O + Trans-Oct-2-enoyl-CoA | cytosol | 4.2.1.17, 4.2.1.74 | k141_120_91 or k141_123_157 or k141_123_78 or k141_141_5 or k141_24_6 or k141_312_75 | -
HACD4: 3-hydroxyacyl-CoA dehydrogenase (3-oxodecanoyl-CoA) | 3-Oxodecanoyl-CoA + H+ + NADH <=> (S)-3-Hydroxydecanoyl-CoA + NAD+ | cytosol | 1.1.1.211, 1.1.1.35 | k141_120_91 or k141_123_157 | -
ECOAH4: 3-hydroxyacyl-CoA dehydratase (3-hydroxydecanoyl-CoA) | (S)-3-Hydroxydecanoyl-CoA <=> Trans-Dec-2-enoyl-CoA + H2O | cytosol | 4.2.1.17, 4.2.1.74 | k141_120_91 or k141_123_157 or k141_123_78 or k141_141_5 or k141_24_6 or k141_312_75 | -
ACOAD4f: Acyl-CoA dehydrogenase (decanoyl-CoA) | Decanoyl-CoA (n-C10:0CoA) + FAD <=> Trans-Dec-2-enoyl-CoA + FADH2 | cytosol | 1.3.99.3 | k141_294_80 or k141_312_72 | -
HACD4i: 3-hydroxyacyl-CoA dehydrogenase (3-oxodecanoyl-CoA) | (S)-3-Hydroxydecanoyl-CoA + NAD+ => 3-Oxodecanoyl-CoA + H+ + NADH | cytosol | 1.1.1.211, 1.1.1.35 | k141_120_91 or k141_123_157 | -
ACOAD2f: Acyl-CoA dehydrogenase (hexanoyl-CoA) | FAD + Hexanoyl-CoA (n-C6:0CoA) <=> FADH2 + Trans-Hex-2-enoyl-CoA | cytosol | 1.3.99.3 | k141_294_80 or k141_312_72 | -
ECOAH2: 3-hydroxyacyl-CoA dehydratase (3-hydroxyhexanoyl-CoA) | (S)-3-Hydroxyhexanoyl-CoA <=> H2O + Trans-Hex-2-enoyl-CoA | cytosol | 4.2.1.17, 4.2.1.74 | k141_120_91 or k141_123_157 or k141_123_78 or k141_141_5 or k141_24_6 or k141_312_75 | -
HACD3: 3-hydroxyacyl-CoA dehydrogenase (3-oxooctanoyl-CoA) | 3-Oxooctanoyl-CoA + H+ + NADH <=> (S)-3-Hydroxyoctanoyl-CoA + NAD+ | cytosol | 1.1.1.211, 1.1.1.35 | k141_120_91 or k141_123_157 | -
HACD3i: 3-hydroxyacyl-CoA dehydrogenase (3-oxooctanoyl-CoA) | (S)-3-Hydroxyoctanoyl-CoA + NAD+ => 3-Oxooctanoyl-CoA + H+ + NADH | cytosol | 1.1.1.211, 1.1.1.35 | k141_120_91 or k141_123_157 | -
ACOAD1f: Acyl-CoA dehydrogenase (butanoyl-CoA) | Butanoyl-CoA + FAD => Crotonoyl-CoA + FADH2 | cytosol | 1.3.3.6, 1.3.8.1, 1.3.8.7, 1.3.99.-, 1.3.99.3 | k141_294_80 or k141_312_72 | -
HACD2: 3-hydroxyacyl-CoA dehydrogenase (3-oxohexanoyl-CoA) | 3-Oxohexanoyl-CoA + H+ + NADH <=> (S)-3-Hydroxyhexanoyl-CoA + NAD+ | cytosol | 1.1.1.211, 1.1.1.35 | k141_120_91 or k141_123_157 | -
HACD2i: 3-hydroxyacyl-CoA dehydrogenase (3-oxohexanoyl-CoA) | (S)-3-Hydroxyhexanoyl-CoA + NAD+ => 3-Oxohexanoyl-CoA + H+ + NADH | cytosol | 1.1.1.211, 1.1.1.35 | k141_120_91 or k141_123_157 | -
HACD1i: 3-hydroxyacyl-CoA dehydrogenase (acetoacetyl-CoA) | (S)-3-Hydroxybutanoyl-CoA + NAD+ => Acetoacetyl-CoA + H+ + NADH | cytosol | 1.1.1.35 | k141_120_91 or k141_123_157 | -
KAT1: 3-ketoacyl-CoA thiolase | Acetoacetyl-CoA + CoA => 2 Acetyl-CoA | cytosol | 2.3.1.9 | k141_120_90 or k141_123_158 or k141_123_34 | -
HACD8: 3-hydroxyacyl-CoA dehydrogenase (3-oxooctadecanoyl-CoA), peroxisomal | 3-Oxooctadecanoyl-CoA + H+ + NADH <=> (S)-3-Hydroxyoctadecanoyl-CoA + NAD+ | cytosol | 1.1.1.35 | k141_120_91 or k141_123_157 | -
HACD8i: 3-hydroxyacyl-CoA dehydrogenase (3-oxooctadecanoyl-CoA) | (S)-3-Hydroxyoctadecanoyl-CoA + NAD+ => 3-Oxooctadecanoyl-CoA + H+ + NADH | cytosol | 1.1.1.35 | k141_120_91 or k141_123_157 or k141_312_75 | -